One subsystem of 521095.6 (emmamglass/ProbioticsAndWomensHealth), a genome-scale metabolic model of Lancefieldella parvula DSM 20469: 3 reactions and 1 gene.
The model file names no subsystems; reactions are grouped by the subsystem or pathway that their identifiers have in BiGG, VMH, KEGG or MetaCyc, so a group may be only a fragment of its pathway.
The model names genes by KEGG entries, such as sht:KO02_16115. These are probably homologs, not this organism's own genes.

1. rxn07804, EC 1.-.-.-
   Trinitrotoluene + 2 NADPH + 2 H+ <-> 4-Hydroxylamino-2,6-dinitrotoluene + H2O + 2 NADP  (cytosol)
   Genes: sht:KO02_16115

2. rxn07807, EC 1.-.-.-
   2 NADH + 2 H+ + Trinitrotoluene <-> H2O + 2 NAD + 4-Hydroxylamino-2,6-dinitrotoluene  (cytosol)
   Genes: sht:KO02_16115

3. rxn07832, EC 1.-.-.-
   2 NADH + 2 H+ + Trinitrotoluene <-> 2-Hydroxylamino-4,6-dinitrotoluene + H2O + 2 NAD  (cytosol)
   Genes: sht:KO02_16115

Subsystem: Nitrotoluene degradation